Path2Models BMID000000142816: Glyoxylate and dicarboxylate metabolism
Organism: Staphylococcus aureus (strain TCH60)
12 reactions and 14 genes.
The model assigns no subsystems; reactions are grouped by the KEGG pathway of their KEGG reaction, so a group may be only a fragment of its pathway. Arrows are two-way because the pipeline did not curate directions.

reaction | equation | compartment | EC | gene rule | PMID
isocitrate hydro-lyase (cis-aconitate-forming) | H2O + cis-aconitate(3-) ⇌ isocitrate(3-) | intracellular | 4.2.1.3 | HMPREF0772_11859 | -
citrate hydro-lyase (cis-aconitate-forming) | H2O + cis-aconitate(3-) ⇌ citrate | intracellular | 4.2.1.3, 4.2.1.4 | HMPREF0772_11859 | -
acetyl-CoA:oxaloacetate C-acetyltransferase (thioester-hydrolysing) | H2O + acetyl-CoA(4-) + oxaloacetate ⇌ H(+) + CoA + citrate | intracellular | 2.3.3.1, 2.3.3.3, 4.1.3.7 | HMPREF0772_11456 | -
Acetyl-CoA:acetyl-CoA C-acetyltransferase | CoA + acetoacetyl-CoA(4-) ⇌ 2 acetyl-CoA(4-) | intracellular | 2.3.1.16, 2.3.1.9 | HMPREF0772_10140 or HMPREF0772_12613 | -
L-Glutamate:ammonia ligase (ADP-forming) | H(+) + L-glutamine zwitterion + ADP + phosphate ⇌ NH4(+) + ATP + L-glutamate | intracellular | 6.3.1.2 | HMPREF0772_11917 | -
glycine synthase | glycine + (6S)-5,6,7,8-tetrahydrofolate + NAD(+) ⇌ NADH(2-) + CO(2) + NH4(+) + (6R)-5,10-methylenetetrahydrofolate | intracellular | 1.4.4.2, 1.8.1.4, 2.1.2.10 | HMPREF0772_12370 or HMPREF0772_11604 | -
Formate:NAD+ oxidoreductase | formate + NAD(+) ⇌ NADH(2-) + CO(2) | intracellular | 1.2.1.2 | HMPREF0772_10322 or HMPREF0772_10886 | -
5,10-Methylenetetrahydrofolate:glycine hydroxymethyltransferase | (6R)-5,10-methylenetetrahydrofolate + H2O + glycine ⇌ L-serine + (6S)-5,6,7,8-tetrahydrofolate | intracellular | 2.1.2.1 | HMPREF0772_11078 or HMPREF0772_11604 | -
L-Serine:glyoxylate aminotransferase | L-serine + glyoxylate ⇌ glycine + 3-hydroxypyruvate | intracellular | 2.6.1.45 | HMPREF0772_11078 | -
ATP:(R)-glycerate 3-phosphotransferase | H(+) + 3-phospho-D-glycerate + ADP ⇌ D-glycerate + ATP | intracellular | 2.7.1.31 | HMPREF0772_10756 or HMPREF0772_12441 | -
2-Phosphoglycolate phosphohydrolase | H2O + 2-phosphonatoglycolate(3-) ⇌ glycolate + phosphate | intracellular | 3.1.3.18 | HMPREF0772_12634 | -
hydrogen-peroxide:hydrogen-peroxide oxidoreductase | 2 H2O + dioxygen ⇌ 2 hydrogen peroxide | intracellular | 1.11.1.21, 1.11.1.6 | HMPREF0772_11874 | -